One subsystem of Path2Models BMID000000140643, a genome-scale metabolic model of Terriglobus saanensis (strain ATCC BAA-1853 / DSM 23119 / SP1PR4): 6 reactions and 10 genes.
The model assigns no subsystems; reactions are grouped by the KEGG pathway of their KEGG reaction, so a group may be only a fragment of its pathway. Arrows are two-way because the pipeline did not curate directions.

1. 4-carboxymethylenebut-2-en-4-olide lactonohydrolase, EC 3.1.1.45
   H2O + trans-dienelactone <-> H(+) + maleylacetate  (intracellular)
   Genes: AciPR4_0678 or AciPR4_1850 or AciPR4_3002 or AciPR4_3862 or MetaCyc_GHYY_622_MONOMER or MetaCyc_GHYY_686_MONOMER or MetaCyc_GHYY_1869_MONOMER or MetaCyc_GHYY_3764_MONOMER or MetaCyc_GHYY_3035_MONOMER or MetaCyc_GHYY_3914_MONOMER
   KEGG R06838

2. 4-Carboxymethylenebut-2-en-4-olide lactonohydrolase, EC 3.1.1.45
   H2O + 4-carboxylatomethylenebut-2-en-4-olide <-> H(+) + maleylacetate  (intracellular)
   Genes: AciPR4_0678 or AciPR4_1850 or AciPR4_3002 or AciPR4_3862 or MetaCyc_GHYY_622_MONOMER or MetaCyc_GHYY_686_MONOMER or MetaCyc_GHYY_1869_MONOMER or MetaCyc_GHYY_3764_MONOMER or MetaCyc_GHYY_3035_MONOMER or MetaCyc_GHYY_3914_MONOMER
   KEGG R03893

3. 4-carboxymethylenebut-2-en-4-olide lactonohydrolase, EC 3.1.1.45
   H2O + 2,5-dichloro-trans-dienelactone <-> H(+) + 2,5-dichloro-4-oxohex-2-enedioate(2-)  (intracellular)
   Genes: AciPR4_0678 or AciPR4_1850 or AciPR4_3002 or AciPR4_3862
   KEGG R06835

4. R05511, EC 3.1.1.45
   H2O + cis-2-chloro-4-carboxylatomethylenebut-2-en-1,4-olide <-> H(+) + 2-chloromaleylacetate  (intracellular)
   Genes: AciPR4_0678 or AciPR4_1850 or AciPR4_3002 or AciPR4_3862
   KEGG R05511

5. Protoanemonin lactonohydrolase, EC 3.1.1.45
   H2O + protoanemonin <-> H(+) + cis-Acetylacrylate  (intracellular)
   Genes: AciPR4_0678 or AciPR4_1850 or AciPR4_3002 or AciPR4_3862
   KEGG R05510

6. 2,3,5-trichlorodienelactone lactonohydrolase, EC 3.1.1.45
   H2O + 2,3,5-Trichlorodienelactone <-> H(+) + 2,3,5-trichloromaleylacetic acid  (intracellular)
   Genes: AciPR4_0678 or AciPR4_1850 or AciPR4_3002 or AciPR4_3862
   KEGG R09136

Genes: AciPR4_0678, AciPR4_1850, AciPR4_3002, AciPR4_3862, MetaCyc_GHYY_622_MONOMER, MetaCyc_GHYY_686_MONOMER, MetaCyc_GHYY_1869_MONOMER, MetaCyc_GHYY_3764_MONOMER, MetaCyc_GHYY_3035_MONOMER, MetaCyc_GHYY_3914_MONOMER

Subsystem: Chlorocyclohexane and chlorobenzene degradation